Cardiolipin Biosynthesis CL(15:0/18:0/18:0/i-22:0) (SMP0221772)

Organism: Homo sapiens
Category: Metabolite Pathway / Metabolic

Description:
Cardiolipin (CL) is an important component of the inner mitochondrial membrane where it constitutes about 20% of the total lipid composition. It is essential for the optimal function of numerous enzymes that are involved in mitochondrial energy metabolism (Wikipedia). Cardiolipin biosynthesis occurs mainly in the mitochondria, but there also exists an alternative synthesis route for CDP-diacylglycerol that takes place in the endoplasmic reticulum. This second route may supplement this pathway. All membrane-localized enzymes are coloured dark green in the image. First, dihydroxyacetone phosphate (or glycerone phosphate) from glycolysis is used by the cytosolic enzyme glycerol-3-phosphate dehydrogenase [NAD(+)] to synthesize sn-glycerol 3-phosphate. Second, the mitochondrial outer membrane enzyme glycerol-3-phosphate acyltransferase esterifies an acyl-group to the sn-1 position of sn-glycerol 3-phosphate to form 1-acyl-sn-glycerol 3-phosphate (lysophosphatidic acid or LPA). Third, the enzyme 1-acyl-sn-glycerol-3-phosphate acyltransferase converts LPA into phosphatidic acid (PA or 1,2-diacyl-sn-glycerol 3-phosphate) by esterifying an acyl-group to the sn-2 position of the glycerol backbone. PA is then transferred to the inner mitochondrial membrane to continue cardiolipin synthesis. Fourth, magnesium-dependent phosphatidate cytidylyltransferase catalyzes the conversion of PA into CDP-diacylglycerol. Fifth, CDP-diacylglycerol--glycerol-3-phosphate 3-phosphatidyltransferase synthesizes phosphatidylglycerophosphate (PGP). Sixth, phosphatidylglycerophosphatase and protein-tyrosine phosphatase dephosphorylates PGP to form phosphatidylglycerol (PG). Last, cardiolipin synthase catalyzes the synthesis of cardiolipin by transferring a phosphatidyl group from a second CDP-diacylglycerol to PG. It requires a divalent metal cation cofactor.

References:
PMID 16678169, PMID 21173190, PMID 22409430, PMID 16460752, PMID 24549054, PMID 7772607, PMID 14702039, PMID 17974005